Pathway: Biosynthesis of cofactors - Neisseria meningitidis H44/76 (serogroup B)
KEGG pathway nmh01240
Organism: Neisseria meningitidis H44/76 (serogroup B) (Prokaryotes > Bacteria > Betaproteobacteria > Neisseria)
Derived from the reference map by orthology, which does not show that the pathway is active here.
Class: Pathway map

[Heme biosynthesis, plants and bacteria, glutamate => heme (module M00121, complete in this genome)]
1. L-Glutamate => L-Glutamyl-tRNA(Glu). tRNA(Glu) + L-Glutamate + ATP <=> L-Glutamyl-tRNA(Glu) + Diphosphate + AMP (R05578, EC 6.1.1.17). Catalysed by glutamyl-tRNA synthetase: gltX (NMBH4476_0003).
2. L-Glutamyl-tRNA(Glu) => (S)-4-Amino-5-oxopentanoate. L-Glutamyl-tRNA(Glu) + NADPH + H+ <=> (S)-4-Amino-5-oxopentanoate + tRNA(Glu) + NADP+ (R04109, EC 1.2.1.70). Catalysed by glutamyl-tRNA reductase: hemA (NMBH4476_1614).
3. (S)-4-Amino-5-oxopentanoate => 5-Aminolevulinate. 5-Aminolevulinate <=> (S)-4-Amino-5-oxopentanoate (R02272, EC 5.4.3.8). Catalysed by glutamate-1-semialdehyde 2,1-aminomutase: hemL (NMBH4476_1807).
4. 5-Aminolevulinate => Porphobilinogen. 2 5-Aminolevulinate <=> Porphobilinogen + 2 H2O (R00036, EC 4.2.1.24). Catalysed by porphobilinogen synthase: NMBH4476_1384.
5. Porphobilinogen => Hydroxymethylbilane. 4 Porphobilinogen + H2O <=> Hydroxymethylbilane + 4 Ammonia (R00084, EC 2.5.1.61). Catalysed by hydroxymethylbilane synthase: hemC (NMBH4476_1651).
6. Hydroxymethylbilane => Uroporphyrinogen III. Hydroxymethylbilane <=> Uroporphyrinogen III + H2O (R03165, EC 4.2.1.75). Catalysed by uroporphyrinogen-III synthase: NMBH4476_1407.
7. Uroporphyrinogen III => Coproporphyrinogen III. Uroporphyrinogen III <=> Coproporphyrinogen III + 4 CO2 (R03197, EC 4.1.1.37). Catalysed by uroporphyrinogen decarboxylase: hemE (NMBH4476_1403).
8. Coproporphyrinogen III => Protoporphyrinogen IX. Coproporphyrinogen III + 2 S-Adenosyl-L-methionine <=> Protoporphyrinogen IX + 2 CO2 + 2 L-Methionine + 2 5'-Deoxyadenosine (R06895, EC 1.3.98.3). Catalysed by oxygen-independent coproporphyrinogen III oxidase: hemN (NMBH4476_0375).
9. Protoporphyrinogen IX => Protoporphyrin. Protoporphyrinogen IX + 3 Acceptor <=> Protoporphyrin + 3 Reduced acceptor (R12605, EC 1.3.99.-). Catalysed by protoporphyrinogen IX oxidase: NMBH4476_0305.
10. Protoporphyrin => Heme. Protoporphyrin + Fe2+ <=> Heme + 2 H+ (R00310, EC 4.98.1.1). Catalysed by protoporphyrin/coproporphyrin ferrochelatase: hemH (NMBH4476_1471).

[Pimeloyl-ACP biosynthesis, BioC-BioH pathway, malonyl-ACP => pimeloyl-ACP (module M00572, complete in this genome)]
1. Malonyl-[acyl-carrier protein] => Malonyl-[acp] methyl ester. S-Adenosyl-L-methionine + Malonyl-[acyl-carrier protein] <=> S-Adenosyl-L-homocysteine + Malonyl-[acp] methyl ester (R09543, EC 2.1.1.197). Catalysed by malonyl-CoA O-methyltransferase: NMBH4476_0265, NMBH4476_0467.
2. Malonyl-[acp] methyl ester => 3-Ketoglutaryl-[acp] methyl ester. Malonyl-[acp] methyl ester + Malonyl-[acyl-carrier protein] <=> 3-Ketoglutaryl-[acp] methyl ester + CO2 + Acyl-carrier protein (R10115, EC 2.3.1.179). Catalysed by 3-oxoacyl-[acyl-carrier-protein] synthase II: fabF (NMBH4476_0218), NMBH4476_0518.
3. 3-Ketoglutaryl-[acp] methyl ester => 3-Hydroxyglutaryl-[acp] methyl ester. 3-Ketoglutaryl-[acp] methyl ester + NADPH + H+ <=> 3-Hydroxyglutaryl-[acp] methyl ester + NADP+ (R10116, EC 1.1.1.100). Catalysed by 3-oxoacyl-[acyl-carrier protein] reductase: NMBH4476_0519, fabG (NMBH4476_1862).
4. 3-Hydroxyglutaryl-[acp] methyl ester => Enoylglutaryl-[acp] methyl ester. 3-Hydroxyglutaryl-[acp] methyl ester <=> Enoylglutaryl-[acp] methyl ester + H2O (R10117, EC 4.2.1.59). Catalysed by 3-hydroxyacyl-[acyl-carrier-protein] dehydratase: fabZ (NMBH4476_0176).
5. Enoylglutaryl-[acp] methyl ester => Glutaryl-[acp] methyl ester. Enoylglutaryl-[acp] methyl ester + NADPH + H+ <=> Glutaryl-[acp] methyl ester + NADP+ (R10118, EC 1.3.1.10). Catalysed by enoyl-[acyl-carrier protein] reductase I: NMBH4476_0331.
6. Glutaryl-[acp] methyl ester => 3-Ketopimeloyl-[acp] methyl ester. Glutaryl-[acp] methyl ester + Malonyl-[acyl-carrier protein] <=> 3-Ketopimeloyl-[acp] methyl ester + CO2 + Acyl-carrier protein (R10119, EC 2.3.1.179). Catalysed by 3-oxoacyl-[acyl-carrier-protein] synthase II: fabF, NMBH4476_0518.
7. 3-Ketopimeloyl-[acp] methyl ester => 3-Hydroxypimeloyl-[acp] methyl ester. 3-Ketopimeloyl-[acp] methyl ester + NADPH + H+ <=> 3-Hydroxypimeloyl-[acp] methyl ester + NADP+ (R10120, EC 1.1.1.100). Catalysed by 3-oxoacyl-[acyl-carrier protein] reductase: NMBH4476_0519, fabG.
8. 3-Hydroxypimeloyl-[acp] methyl ester => Enoylpimeloyl-[acp] methyl ester. 3-Hydroxypimeloyl-[acp] methyl ester <=> Enoylpimeloyl-[acp] methyl ester + H2O (R10121, EC 4.2.1.59). Catalysed by 3-hydroxyacyl-[acyl-carrier-protein] dehydratase: fabZ.
9. Enoylpimeloyl-[acp] methyl ester => Pimeloyl-[acyl-carrier protein] methyl ester. Enoylpimeloyl-[acp] methyl ester + NADPH + H+ <=> Pimeloyl-[acyl-carrier protein] methyl ester + NADP+ (R10122, EC 1.3.1.10). Catalysed by enoyl-[acyl-carrier protein] reductase I: NMBH4476_0331.
10. Pimeloyl-[acyl-carrier protein] methyl ester => Pimeloyl-[acyl-carrier protein]. Pimeloyl-[acyl-carrier protein] methyl ester + H2O <=> Pimeloyl-[acyl-carrier protein] + Methanol (R09725, EC 3.1.1.85). Catalysed by pimeloyl-[acyl-carrier protein] methyl ester esterase: bioH (NMBH4476_0264); pimeloyl-[acyl-carrier protein] methyl ester esterase: NMBH4476_0466.

[Siroheme biosynthesis, glutamyl-tRNA => siroheme (module M00846, complete in this genome)]
1. L-Glutamyl-tRNA(Glu) => (S)-4-Amino-5-oxopentanoate. Reaction R04109 (hemA), as in step 2 of module M00121.
2. (S)-4-Amino-5-oxopentanoate => 5-Aminolevulinate. Reaction R02272 (hemL), as in step 3 of module M00121.
3. 5-Aminolevulinate => Porphobilinogen. Reaction R00036 (NMBH4476_1384), as in step 4 of module M00121.
4. Porphobilinogen => Hydroxymethylbilane. Reaction R00084 (hemC), as in step 5 of module M00121.
5. Hydroxymethylbilane => Uroporphyrinogen III. Reaction R03165 (NMBH4476_1407), as in step 6 of module M00121.
6. Uroporphyrinogen III => Precorrin 2. 2 S-Adenosyl-L-methionine + Uroporphyrinogen III <=> 2 S-Adenosyl-L-homocysteine + Precorrin 2 (R03194, EC 2.1.1.107). Catalysed by uroporphyrin-III C-methyltransferase / precorrin-2 dehydrogenase / sirohydrochlorin ferrochelatase: cysG (NMBH4476_1017); uroporphyrin-III C-methyltransferase: NMBH4476_1406.
7. Precorrin 2 => Sirohydrochlorin. Precorrin 2 + NAD+ <=> Sirohydrochlorin + NADH + H+ (R03947, EC 1.3.1.76). Catalysed by uroporphyrin-III C-methyltransferase / precorrin-2 dehydrogenase / sirohydrochlorin ferrochelatase: cysG.
8. Sirohydrochlorin => Siroheme. Siroheme + 2 H+ <=> Fe2+ + Sirohydrochlorin (R02864, EC 4.99.1.4). Catalysed by uroporphyrin-III C-methyltransferase / precorrin-2 dehydrogenase / sirohydrochlorin ferrochelatase: cysG.

[Tetrahydrofolate biosynthesis, GTP => THF (module M00126, complete in this genome)]
1. GTP => Formamidopyrimidine nucleoside triphosphate. GTP + H2O <=> Formamidopyrimidine nucleoside triphosphate (R00428, EC 3.5.4.16). Catalysed by GTP cyclohydrolase IB: NMBH4476_1382.
2. Formamidopyrimidine nucleoside triphosphate => 2,5-Diaminopyrimidine nucleoside triphosphate. Formamidopyrimidine nucleoside triphosphate + H2O <=> 2,5-Diaminopyrimidine nucleoside triphosphate + Formate (R05046, EC 3.5.4.16). Catalysed by GTP cyclohydrolase IB: NMBH4476_1382.
3. 2,5-Diaminopyrimidine nucleoside triphosphate <=> 2,5-Diamino-6-(5'-triphosphoryl-3',4'-trihydroxy-2'-oxopentyl)-amino-4-oxopyrimidine (R05048, EC 3.5.4.16). Catalysed by GTP cyclohydrolase IB: NMBH4476_1382.
4. 2,5-Diamino-6-(5'-triphosphoryl-3',4'-trihydroxy-2'-oxopentyl)-amino-4-oxopyrimidine => 7,8-Dihydroneopterin 3'-triphosphate. 7,8-Dihydroneopterin 3'-triphosphate + H2O <=> 2,5-Diamino-6-(5'-triphosphoryl-3',4'-trihydroxy-2'-oxopentyl)-amino-4-oxopyrimidine (R04639, EC 3.5.4.16). Catalysed by GTP cyclohydrolase IB: NMBH4476_1382.
5. 7,8-Dihydroneopterin 3'-triphosphate => Dihydroneopterin phosphate. 7,8-Dihydroneopterin 3'-triphosphate + H2O <=> Dihydroneopterin phosphate + Diphosphate (R04638, EC 3.6.1.67). Catalysed by dihydroneopterin triphosphate diphosphatase: NMBH4476_1548.
6. Dihydroneopterin phosphate => 7,8-Dihydroneopterin. Reaction R04621. No gene is listed for this step.
7. 7,8-Dihydroneopterin => 6-(Hydroxymethyl)-7,8-dihydropterin. 7,8-Dihydroneopterin <=> Glycolaldehyde + 6-(Hydroxymethyl)-7,8-dihydropterin (R03504, EC 4.1.2.25). Catalysed by 7,8-dihydroneopterin aldolase/epimerase/oxygenase: folB (NMBH4476_1109).
8. 6-(Hydroxymethyl)-7,8-dihydropterin => 6-Hydroxymethyl-7,8-dihydropterin diphosphate. ATP + 6-(Hydroxymethyl)-7,8-dihydropterin <=> AMP + 6-Hydroxymethyl-7,8-dihydropterin diphosphate (R03503, EC 2.7.6.3). Catalysed by 2-amino-4-hydroxy-6-hydroxymethyldihydropteridine diphosphokinase: folK (NMBH4476_1437).
9. From the product of step 7: 6-(Hydroxymethyl)-7,8-dihydropterin => Dihydropteroate. 6-(Hydroxymethyl)-7,8-dihydropterin + 4-Aminobenzoate <=> Dihydropteroate + H2O (R03066, EC 2.5.1.15). Catalysed by dihydropteroate synthase: folP (NMBH4476_0530).
10. From the product of step 8: 6-Hydroxymethyl-7,8-dihydropterin diphosphate => Dihydropteroate. 6-Hydroxymethyl-7,8-dihydropterin diphosphate + 4-Aminobenzoate <=> Diphosphate + Dihydropteroate (R03067, EC 2.5.1.15). Catalysed by dihydropteroate synthase: folP.
11. Dihydropteroate => Dihydrofolate. ATP + Dihydropteroate + L-Glutamate <=> ADP + Orthophosphate + Dihydrofolate (R02237, EC 6.3.2.12, 6.3.2.17). Catalysed by dihydrofolate synthase / folylpolyglutamate synthase: NMBH4476_1495.
12. Dihydrofolate <=> Tetrahydrofolate. Tetrahydrofolate + NAD+ <=> Dihydrofolate + NADH + H+ (R00936, EC 1.5.1.3). Catalysed by dihydrofolate reductase: NMBH4476_0303. Alternatively: Tetrahydrofolate + NADP+ <=> Dihydrofolate + NADPH + H+ (R00939, EC 1.5.1.3). Catalysed by dihydrofolate reductase: NMBH4476_0303.

[De novo pyrimidine biosynthesis, glutamine (+ PRPP) => UMP (module M00051, complete in this genome)]
1. L-Glutamine => Carbamoyl phosphate. 2 ATP + L-Glutamine + HCO3- + H2O <=> 2 ADP + Orthophosphate + L-Glutamate + Carbamoyl phosphate (R00575, EC 6.3.5.5). Catalysed by carbamoyl-phosphate synthase large subunit: NMBH4476_1799; carbamoyl-phosphate synthase small subunit: NMBH4476_1792.
2. Carbamoyl phosphate => N-Carbamoyl-L-aspartate. Carbamoyl phosphate + L-Aspartate <=> Orthophosphate + N-Carbamoyl-L-aspartate (R01397, EC 2.1.3.2). Catalysed by aspartate carbamoyltransferase catalytic subunit: pyrB (NMBH4476_0100); aspartate carbamoyltransferase regulatory subunit: pyrI (NMBH4476_0101).
3. N-Carbamoyl-L-aspartate => (S)-Dihydroorotate. (S)-Dihydroorotate + H2O <=> N-Carbamoyl-L-aspartate (R01993, EC 3.5.2.3). Catalysed by dihydroorotase: pyrC (NMBH4476_1506).
4. (S)-Dihydroorotate => Orotate. (S)-Dihydroorotate + Quinone <=> Orotate + Hydroquinone (R01868, EC 1.3.5.2). Catalysed by dihydroorotate dehydrogenase: pyrD (NMBH4476_0220).
5. Orotate + 5-Phospho-alpha-D-ribose 1-diphosphate => Orotidine 5'-phosphate. Orotidine 5'-phosphate + Diphosphate <=> Orotate + 5-Phospho-alpha-D-ribose 1-diphosphate (R01870, EC 2.4.2.10). Catalysed by orotate phosphoribosyltransferase: NMBH4476_1816.
6. Orotidine 5'-phosphate => UMP. Orotidine 5'-phosphate <=> UMP + CO2 (R00965, EC 4.1.1.23). Catalysed by orotidine-5'-phosphate decarboxylase: NMBH4476_1362.

[Pyrimidine ribonucleotide biosynthesis, UMP => UDP/UTP,CDP/CTP (module M00052, complete in this genome)]
1. UMP <=> UDP. ATP + UMP <=> ADP + UDP (R00158, EC 2.7.4.22). Catalysed by uridylate kinase: pyrH (NMBH4476_2048).
2. UDP <=> UTP. ATP + UDP <=> ADP + UTP (R00156, EC 2.7.4.6). Catalysed by nucleoside-diphosphate kinase: NMBH4476_0907.
3. UTP => CTP. ATP + UTP + Ammonia <=> ADP + Orthophosphate + CTP (R00571, EC 6.3.4.2). Catalysed by CTP synthase: pyrG (NMBH4476_0677). Alternatively: ATP + UTP + L-Glutamine + H2O <=> ADP + Orthophosphate + CTP + L-Glutamate (R00573, EC 6.3.4.2). Catalysed by CTP synthase: pyrG.
4. CTP <=> CDP. ATP + CDP <=> ADP + CTP (R00570, EC 2.7.4.6). Catalysed by nucleoside-diphosphate kinase: NMBH4476_0907.

[NAD biosynthesis, aspartate => quinolinate => NAD (module M00115, complete in this genome)]
1. L-Aspartate => Iminoaspartate. L-Aspartate + Oxygen <=> Iminoaspartate + Hydrogen peroxide (R00481, EC 1.4.3.16). Catalysed by L-aspartate oxidase: nadB (NMBH4476_0386).
2. Iminoaspartate => Quinolinate. Quinolinate + 2 H2O + Orthophosphate <=> Iminoaspartate + Glycerone phosphate (R04292, EC 2.5.1.72). Catalysed by quinolinate synthase: nadA (NMBH4476_0388).
3. Quinolinate => Nicotinate D-ribonucleotide. Nicotinate D-ribonucleotide + Diphosphate + CO2 <=> Quinolinate + 5-Phospho-alpha-D-ribose 1-diphosphate (R03348, EC 2.4.2.19). Catalysed by nicotinate-nucleotide pyrophosphorylase (carboxylating): nadC (NMBH4476_0390).
4. Nicotinate D-ribonucleotide => Deamino-NAD+. ATP + Nicotinate D-ribonucleotide <=> Diphosphate + Deamino-NAD+ (R03005, EC 2.7.7.18). Catalysed by nicotinate-nucleotide adenylyltransferase: nadD (NMBH4476_1966).
5. Deamino-NAD+ => NAD+. ATP + Deamino-NAD+ + Ammonia <=> AMP + Diphosphate + NAD+ (R00189, EC 6.3.1.5). Catalysed by NAD+ synthase: NMBH4476_0854.

[Biotin biosynthesis, pimeloyl-ACP/CoA => biotin (module M00123, complete in this genome)]
1. Pimeloyl-[acyl-carrier protein] => 8-Amino-7-oxononanoate. Pimeloyl-[acyl-carrier protein] + L-Alanine <=> 8-Amino-7-oxononanoate + Acyl-carrier protein + CO2 (R10124, EC 2.3.1.47). Catalysed by 8-amino-7-oxononanoate synthase: bioF (NMBH4476_0465).
2. New starting compound: Pimeloyl-CoA => 8-Amino-7-oxononanoate. Pimeloyl-CoA + L-Alanine <=> 8-Amino-7-oxononanoate + CoA + CO2 (R03210, EC 2.3.1.47). Catalysed by 8-amino-7-oxononanoate synthase: bioF.
3. 8-Amino-7-oxononanoate => 7,8-Diaminononanoate. S-Adenosyl-L-methionine + 8-Amino-7-oxononanoate <=> S-Adenosyl-4-methylthio-2-oxobutanoate + 7,8-Diaminononanoate (R03231, EC 2.6.1.62). Catalysed by adenosylmethionine---8-amino-7-oxononanoate aminotransferase: bioA (NMBH4476_1454).
4. 7,8-Diaminononanoate => Dethiobiotin. ATP + 7,8-Diaminononanoate + CO2 <=> ADP + Orthophosphate + Dethiobiotin (R03182, EC 6.3.3.3). Catalysed by dethiobiotin synthetase: bioD (NMBH4476_1453).
5. Dethiobiotin => Biotin. Dethiobiotin + Sulfur donor + 2 S-Adenosyl-L-methionine + 2 e- + 2 H+ <=> Biotin + 2 L-Methionine + 2 5'-Deoxyadenosine (R01078, EC 2.8.1.6). Catalysed by biotin synthase: bioB (NMBH4476_1025).

[Adenine ribonucleotide biosynthesis, IMP => ADP,ATP (module M00049, complete in this genome)]
1. IMP => N6-(1,2-Dicarboxyethyl)-AMP. GTP + IMP + L-Aspartate <=> GDP + Orthophosphate + N6-(1,2-Dicarboxyethyl)-AMP (R01135, EC 6.3.4.4). Catalysed by adenylosuccinate synthase: purA (NMBH4476_1371).
2. N6-(1,2-Dicarboxyethyl)-AMP => AMP. N6-(1,2-Dicarboxyethyl)-AMP <=> Fumarate + AMP (R01083, EC 4.3.2.2). Catalysed by adenylosuccinate lyase: purB (NMBH4476_0279).
3. AMP => ADP. ATP + AMP <=> 2 ADP (R00127, EC 2.7.4.3). Catalysed by adenylate kinase: NMBH4476_1363.
4. ADP => ATP. ATP + NDP <=> ADP + Nucleoside triphosphate (R00331, EC 2.7.4.6). Catalysed by nucleoside-diphosphate kinase: NMBH4476_0907.

[C1-unit interconversion, prokaryotes (module M00140, complete in this genome)]
1. Tetrahydrofolate => 5,10-Methylenetetrahydrofolate. 5,10-Methylenetetrahydrofolate + Glycine + H2O <=> Tetrahydrofolate + L-Serine (R00945, EC 2.1.2.1). Catalysed by glycine hydroxymethyltransferase: NMBH4476_1115.
2. 5,10-Methylenetetrahydrofolate <=> 5,10-Methenyltetrahydrofolate. 5,10-Methylenetetrahydrofolate + NADP+ <=> 5,10-Methenyltetrahydrofolate + NADPH (R01220, EC 1.5.1.5). Catalysed by methylenetetrahydrofolate dehydrogenase (NADP+) / methenyltetrahydrofolate cyclohydrolase: NMBH4476_2023.
3. 5,10-Methenyltetrahydrofolate <=> 10-Formyltetrahydrofolate. 5,10-Methenyltetrahydrofolate + H2O <=> 10-Formyltetrahydrofolate + H+ (R01655, EC 3.5.4.9). Catalysed by methylenetetrahydrofolate dehydrogenase (NADP+) / methenyltetrahydrofolate cyclohydrolase: NMBH4476_2023.
4. 10-Formyltetrahydrofolate => Tetrahydrofolate. Tetrahydrofolate + Formate + ATP <=> ADP + Orthophosphate + 10-Formyltetrahydrofolate (R00943, EC 6.3.4.3). Catalysed by formate--tetrahydrofolate ligase: NMBH4476_1783.

[Lipoic acid biosynthesis, plants and bacteria, octanoyl-ACP => dihydrolipoyl-E2/H (module M00881, complete in this genome)]
1. Octanoyl-[acp] => [Lipoyl-carrier protein E2]-N6-octanoyl-L-lysine. Octanoyl-[acp] + Lipoyl-carrier protein E2 <=> [Lipoyl-carrier protein E2]-N6-octanoyl-L-lysine + Acyl-carrier protein (R12427, EC 2.3.1.181). Catalysed by lipoyl(octanoyl) transferase: lipB (NMBH4476_0998).
2. [Lipoyl-carrier protein E2]-N6-octanoyl-L-lysine => Enzyme N6-(dihydrolipoyl)lysine. [Lipoyl-carrier protein E2]-N6-octanoyl-L-lysine + [Fe-S] cluster scaffold protein carrying a [4Fe-4S]2+ cluster + 2 S-Adenosyl-L-methionine + 2 Reduced [2Fe-2S] ferredoxin + 8 H+ <=> Enzyme N6-(dihydrolipoyl)lysine + [Fe-S] cluster scaffold protein + 2 Hydrogen sulfide + 4 Fe2+ + 2 L-Methionine + 2 5'-Deoxyadenosine + 2 Oxidized [2Fe-2S] ferredoxin (R12423, EC 2.8.1.8). Catalysed by lipoyl synthase: lipA (NMBH4476_0999).
3. From the substrate of step 1: Octanoyl-[acp] => [Glycine cleavage system H]-N6-octanoyl-L-lysine. Octanoyl-[acp] + Glycine cleavage system H <=> [Glycine cleavage system H]-N6-octanoyl-L-lysine + Acyl-carrier protein (R12428, EC 2.3.1.181). Catalysed by lipoyl(octanoyl) transferase: lipB.
4. [Glycine cleavage system H]-N6-octanoyl-L-lysine => Dihydrolipoylprotein. [Glycine cleavage system H]-N6-octanoyl-L-lysine + [Fe-S] cluster scaffold protein carrying a [4Fe-4S]2+ cluster + 2 S-Adenosyl-L-methionine + 2 Reduced [2Fe-2S] ferredoxin + 8 H+ <=> Dihydrolipoylprotein + [Fe-S] cluster scaffold protein + 2 Hydrogen sulfide + 4 Fe2+ + 2 L-Methionine + 2 5'-Deoxyadenosine + 2 Oxidized [2Fe-2S] ferredoxin (R12424, EC 2.8.1.8). Catalysed by lipoyl synthase: lipA.

[Glutathione biosynthesis, glutamate => glutathione (module M00118, complete in this genome)]
1. L-Glutamate => gamma-L-Glutamyl-L-cysteine. ATP + L-Glutamate + L-Cysteine <=> ADP + Orthophosphate + gamma-L-Glutamyl-L-cysteine (R00894, EC 6.3.2.2). Catalysed by glutamate---cysteine ligase: gshA (NMBH4476_1132).
2. gamma-L-Glutamyl-L-cysteine => Glutathione. ATP + gamma-L-Glutamyl-L-cysteine + Glycine <=> ADP + Orthophosphate + Glutathione (R00497, EC 6.3.2.3). Catalysed by glutathione synthase: gshB (NMBH4476_0672).

[Riboflavin biosynthesis, plants and bacteria, GTP => riboflavin/FMN/FAD (module M00125, partly present)]
1. GTP => 2,5-Diamino-6-(5-phospho-D-ribosylamino)pyrimidin-4(3H)-one. GTP + 4 H2O <=> Formate + 2,5-Diamino-6-(5-phospho-D-ribosylamino)pyrimidin-4(3H)-one + 2 Orthophosphate (R00425, EC 3.5.4.25). Catalysed by GTP cyclohydrolase II: NMBH4476_0958; 3,4-dihydroxy 2-butanone 4-phosphate synthase / GTP cyclohydrolase II: NMBH4476_0956.
2. 2,5-Diamino-6-(5-phospho-D-ribosylamino)pyrimidin-4(3H)-one => 5-Amino-6-(5'-phosphoribosylamino)uracil. 2,5-Diamino-6-(5-phospho-D-ribosylamino)pyrimidin-4(3H)-one + H2O <=> 5-Amino-6-(5'-phosphoribosylamino)uracil + Ammonia (R03459, EC 3.5.4.26). Catalysed by diaminohydroxyphosphoribosylaminopyrimidine deaminase / 5-amino-6-(5-phosphoribosylamino)uracil reductase: ribD (NMBH4476_1763).
3. 5-Amino-6-(5'-phosphoribosylamino)uracil => 5-Amino-6-(5'-phospho-D-ribitylamino)uracil. 5-Amino-6-(5'-phospho-D-ribitylamino)uracil + NADP+ <=> 5-Amino-6-(5'-phosphoribosylamino)uracil + NADPH + H+ (R03458, EC 1.1.1.193). Catalysed by diaminohydroxyphosphoribosylaminopyrimidine deaminase / 5-amino-6-(5-phosphoribosylamino)uracil reductase: ribD.
4. 5-Amino-6-(5'-phospho-D-ribitylamino)uracil => 5-Amino-6-(1-D-ribitylamino)uracil. Reaction R07280. No gene is listed for this step.
5. New starting compound: D-Ribulose 5-phosphate => L-3,4-Dihydroxybutan-2-one 4-phosphate. D-Ribulose 5-phosphate <=> L-3,4-Dihydroxybutan-2-one 4-phosphate + Formate (R07281, EC 4.1.99.12). Catalysed by 3,4-dihydroxy 2-butanone 4-phosphate synthase / GTP cyclohydrolase II: NMBH4476_0956.
6. 5-Amino-6-(1-D-ribitylamino)uracil + L-3,4-Dihydroxybutan-2-one 4-phosphate => 6,7-Dimethyl-8-(D-ribityl)lumazine. 5-Amino-6-(1-D-ribitylamino)uracil + L-3,4-Dihydroxybutan-2-one 4-phosphate <=> 6,7-Dimethyl-8-(D-ribityl)lumazine + 2 H2O + Orthophosphate (R04457, EC 2.5.1.78). Catalysed by 6,7-dimethyl-8-ribityllumazine synthase: ribH (NMBH4476_1504).
7. 6,7-Dimethyl-8-(D-ribityl)lumazine => Riboflavin. 2 6,7-Dimethyl-8-(D-ribityl)lumazine <=> Riboflavin + 5-Amino-6-(1-D-ribitylamino)uracil (R00066, EC 2.5.1.9). Catalysed by riboflavin synthase: ribE (NMBH4476_0966).
8. Riboflavin => FMN. ATP + Riboflavin <=> ADP + FMN (R00549, EC 2.7.1.26). Catalysed by riboflavin kinase / FMN adenylyltransferase: ribF (NMBH4476_1779).
9. FMN => FAD. ATP + FMN <=> Diphosphate + FAD (R00161, EC 2.7.7.2). Catalysed by riboflavin kinase / FMN adenylyltransferase: ribF.

[Ubiquinone biosynthesis, prokaryotes, chorismate (+ polyprenyl-PP) => ubiquinol (module M00117, partly present)]
1. Chorismate <=> 4-Hydroxybenzoate. 4-Hydroxybenzoate + Pyruvate <=> Chorismate (R01302, EC 4.1.3.40). Catalysed by chorismate lyase: NMBH4476_1452.
2. 4-Hydroxybenzoate + all-trans-Polyprenyl diphosphate => 4-Hydroxy-3-polyprenylbenzoate. all-trans-Polyprenyl diphosphate + 4-Hydroxybenzoate <=> 4-Hydroxy-3-polyprenylbenzoate + Diphosphate (R05000, EC 2.5.1.39). Catalysed by 4-hydroxybenzoate polyprenyltransferase: ubiA (NMBH4476_1451).
3. 4-Hydroxy-3-polyprenylbenzoate => 2-Polyprenylphenol. 2-Polyprenylphenol + CO2 <=> 4-Hydroxy-3-polyprenylbenzoate (R04985, EC 4.1.1.98). Catalysed by 4-hydroxy-3-polyprenylbenzoate decarboxylase: ubiD (NMBH4476_0527); flavin prenyltransferase: NMBH4476_1883.
4. 2-Polyprenylphenol => 2-Polyprenyl-6-hydroxyphenol. Reaction R08768. No gene is listed for this step.
5. 2-Polyprenyl-6-hydroxyphenol => 2-Polyprenyl-6-methoxyphenol. 2-Polyprenyl-6-hydroxyphenol + S-Adenosyl-L-methionine <=> 2-Polyprenyl-6-methoxyphenol + S-Adenosyl-L-homocysteine (R08769, EC 2.1.1.222). Catalysed by 2-polyprenyl-6-hydroxyphenyl methylase / 3-demethylubiquinone-9 3-methyltransferase: ubiG (NMBH4476_1972).
6. 2-Polyprenyl-6-methoxyphenol => 2-Methoxy-6-all-trans-polyprenyl-1,4-benzoquinol. Reaction R12658. No gene is listed for this step.
7. 2-Methoxy-6-all-trans-polyprenyl-1,4-benzoquinol => 5-Methoxy-2-methyl-3-(all-trans-polyprenyl)benzene-1,4-diol. S-Adenosyl-L-methionine + 2-Methoxy-6-all-trans-polyprenyl-1,4-benzoquinol <=> S-Adenosyl-L-homocysteine + 5-Methoxy-2-methyl-3-(all-trans-polyprenyl)benzene-1,4-diol (R09737, EC 2.1.1.201). Catalysed by demethylmenaquinone methyltransferase / 2-methoxy-6-polyprenyl-1,4-benzoquinol methylase: NMBH4476_1439.
8. 5-Methoxy-2-methyl-3-(all-trans-polyprenyl)benzene-1,4-diol => 3-Demethylubiquinol. Reaction R12067. No gene is listed for this step.
9. 3-Demethylubiquinol => Ubiquinol. S-Adenosyl-L-methionine + 3-Demethylubiquinol <=> S-Adenosyl-L-homocysteine + Ubiquinol (R12657, EC 2.1.1.64). Catalysed by 2-polyprenyl-6-hydroxyphenyl methylase / 3-demethylubiquinone-9 3-methyltransferase: ubiG.

[Thiamine biosynthesis, prokaryotes, AIR (+ DXP/glycine) => TMP/TPP (module M00895, partly present)]
1. Sulfur-carrier protein => Adenylyl-[sulfur-carrier protein]. Reaction R07459. No gene is listed for this step.
2. Adenylyl-[sulfur-carrier protein] => Thiocarboxy-[sulfur-carrier protein]. Reaction R07461. No gene is listed for this step.
3. New starting compound: Glycine => Iminoglycine. Glycine + Oxygen <=> Iminoglycine + Hydrogen peroxide (R07463, EC 1.4.3.19). Catalysed by glycine oxidase: NMBH4476_2013.
4. 1-Deoxy-D-xylulose 5-phosphate + Iminoglycine + Thiocarboxy-[sulfur-carrier protein] => 2-[(2R,5Z)-2-Carboxy-4-methylthiazol-5(2H)-ylidene]ethyl phosphate. 1-Deoxy-D-xylulose 5-phosphate + Iminoglycine + Thiocarboxy-[sulfur-carrier protein] <=> 2-[(2R,5Z)-2-Carboxy-4-methylthiazol-5(2H)-ylidene]ethyl phosphate + Sulfur-carrier protein + 2 H2O (R10247, EC 2.8.1.10). Catalysed by thiazole synthase: NMBH4476_2016.
5. 2-[(2R,5Z)-2-Carboxy-4-methylthiazol-5(2H)-ylidene]ethyl phosphate => 2-(2-Carboxy-4-methylthiazol-5-yl)ethyl phosphate. Reaction R09977. No gene is listed for this step.
6. New starting compound: Aminoimidazole ribotide => 4-Amino-2-methyl-5-(phosphooxymethyl)pyrimidine. Aminoimidazole ribotide + S-Adenosyl-L-methionine <=> 4-Amino-2-methyl-5-(phosphooxymethyl)pyrimidine + 5'-Deoxyadenosine + L-Methionine + Formate + CO (R03472, EC 4.1.99.17). Catalysed by phosphomethylpyrimidine synthase: thiC (NMBH4476_1983).
7. 4-Amino-2-methyl-5-(phosphooxymethyl)pyrimidine => 4-Amino-5-hydroxymethyl-2-methylpyrimidine diphosphate. ATP + 4-Amino-2-methyl-5-(phosphooxymethyl)pyrimidine <=> ADP + 4-Amino-5-hydroxymethyl-2-methylpyrimidine diphosphate (R04509, EC 2.7.4.7). Catalysed by hydroxymethylpyrimidine/phosphomethylpyrimidine kinase: NMBH4476_0610.
8. 4-Amino-5-hydroxymethyl-2-methylpyrimidine diphosphate + 2-(2-Carboxy-4-methylthiazol-5-yl)ethyl phosphate => Thiamin monophosphate. 4-Amino-5-hydroxymethyl-2-methylpyrimidine diphosphate + 2-(2-Carboxy-4-methylthiazol-5-yl)ethyl phosphate <=> Thiamin monophosphate + Diphosphate + CO2 (R10712, EC 2.5.1.3). Catalysed by thiamine-phosphate pyrophosphorylase: NMBH4476_2014.
9. Thiamin monophosphate => Thiamin diphosphate. ATP + Thiamin monophosphate <=> ADP + Thiamin diphosphate (R00617, EC 2.7.4.16). Catalysed by thiamine-monophosphate kinase: thiL (NMBH4476_0379).

[Pyridoxal phosphate biosynthesis, erythrose-4P => pyridoxal-P (module M00124, partly present)]
1. D-Erythrose 4-phosphate <=> 4-Phospho-D-erythronate. Reaction R01825. No gene is listed for this step.
2. 4-Phospho-D-erythronate <=> 2-Oxo-3-hydroxy-4-phosphobutanoate. Reaction R04210. No gene is listed for this step.
3. 2-Oxo-3-hydroxy-4-phosphobutanoate <=> O-Phospho-4-hydroxy-L-threonine. O-Phospho-4-hydroxy-L-threonine + 2-Oxoglutarate <=> 2-Oxo-3-hydroxy-4-phosphobutanoate + L-Glutamate (R05085, EC 2.6.1.52). Catalysed by phosphoserine aminotransferase: serC (NMBH4476_0587).
4. O-Phospho-4-hydroxy-L-threonine => 2-Amino-3-oxo-4-phosphonooxybutyrate. O-Phospho-4-hydroxy-L-threonine + NAD+ <=> 2-Amino-3-oxo-4-phosphonooxybutyrate + NADH + H+ (R05681, EC 1.1.1.262). Catalysed by 4-hydroxythreonine-4-phosphate dehydrogenase: pdxA (NMBH4476_0193).
5. 2-Amino-3-oxo-4-phosphonooxybutyrate => 3-Amino-2-oxopropyl phosphate. 2-Amino-3-oxo-4-phosphonooxybutyrate <=> 3-Amino-2-oxopropyl phosphate + CO2 (R07406, EC 1.1.1.262). Catalysed by 4-hydroxythreonine-4-phosphate dehydrogenase: pdxA.
6. 3-Amino-2-oxopropyl phosphate => Pyridoxine phosphate. 3-Amino-2-oxopropyl phosphate + 1-Deoxy-D-xylulose 5-phosphate <=> Pyridoxine phosphate + Orthophosphate + 2 H2O (R05838, EC 2.6.99.2). Catalysed by pyridoxine 5-phosphate synthase: pdxJ (NMBH4476_0441).
7. Pyridoxine phosphate => Pyridoxal phosphate. Pyridoxine phosphate + Oxygen <=> Hydrogen peroxide + Pyridoxal phosphate (R00278, EC 1.4.3.5). Catalysed by pyridoxamine 5'-phosphate oxidase: pdxH (NMBH4476_0858).

[Pantothenate biosynthesis, valine/L-aspartate => pantothenate (module M00119, partly present)]
1. L-Valine <=> 3-Methyl-2-oxobutanoic acid. L-Valine + 2-Oxoglutarate <=> 3-Methyl-2-oxobutanoic acid + L-Glutamate (R01214, EC 2.6.1.42). Catalysed by branched-chain amino acid aminotransferase: ilvE (NMBH4476_0332).
2. 3-Methyl-2-oxobutanoic acid => 2-Dehydropantoate. 5,10-Methylenetetrahydrofolate + 3-Methyl-2-oxobutanoic acid + H2O <=> Tetrahydrofolate + 2-Dehydropantoate (R01226, EC 2.1.2.11). Catalysed by 3-methyl-2-oxobutanoate hydroxymethyltransferase: panB (NMBH4476_1307).
3. 2-Dehydropantoate => (R)-Pantoate. Reaction R02472. No gene is listed for this step.
4. New starting compound: L-Aspartate => beta-Alanine. L-Aspartate <=> beta-Alanine + CO2 (R00489, EC 4.1.1.11). Catalysed by aspartate 1-decarboxylase: panD (NMBH4476_0931).
5. (R)-Pantoate + beta-Alanine => Pantothenate. ATP + (R)-Pantoate + beta-Alanine <=> AMP + Diphosphate + Pantothenate (R02473, EC 6.3.2.1). Catalysed by pantoate--beta-alanine ligase: panC (NMBH4476_1306).

[Further reactions]
* Demethylmenaquinol => Menaquinol. Demethylmenaquinol + S-Adenosyl-L-methionine <=> Menaquinol + S-Adenosyl-L-homocysteine (R09736, EC 2.1.1.163). Catalysed by demethylmenaquinone methyltransferase / 2-methoxy-6-polyprenyl-1,4-benzoquinol methylase: NMBH4476_1439.
* Coproporphyrin III => Fe-coproporphyrin III. Fe-coproporphyrin III + 2 H+ <=> Coproporphyrin III + Fe2+ (R11329, EC 4.99.1.9). Catalysed by protoporphyrin/coproporphyrin ferrochelatase: hemH.
* D-Glucose 1-phosphate => UDP-glucose. UTP + D-Glucose 1-phosphate <=> Diphosphate + UDP-glucose (R00289, EC 2.7.7.9). Catalysed by UTP--glucose-1-phosphate uridylyltransferase: galU (NMBH4476_1552).
* D-4'-Phosphopantothenate => (R)-4'-Phosphopantothenoyl-L-cysteine. CTP + D-4'-Phosphopantothenate + L-Cysteine <=> CMP + Diphosphate + (R)-4'-Phosphopantothenoyl-L-cysteine (R04231, EC 6.3.2.5). Catalysed by phosphopantothenoylcysteine decarboxylase / phosphopantothenate---cysteine ligase: coaBC (NMBH4476_0564).
* (R)-4'-Phosphopantothenoyl-L-cysteine => Pantetheine 4'-phosphate. (R)-4'-Phosphopantothenoyl-L-cysteine <=> Pantetheine 4'-phosphate + CO2 (R03269, EC 4.1.1.36). Catalysed by phosphopantothenoylcysteine decarboxylase / phosphopantothenate---cysteine ligase: coaBC.
* Pantothenate => D-4'-Phosphopantothenate. ATP + Pantothenate <=> ADP + D-4'-Phosphopantothenate (R03018, EC 2.7.1.33). Catalysed by biotin---[acetyl-CoA-carboxylase] ligase / type III pantothenate kinase: NMBH4476_2018.
* Dephospho-CoA => CoA. ATP + Dephospho-CoA <=> ADP + CoA (R00130, EC 2.7.1.24). Catalysed by dephospho-CoA kinase: coaE (NMBH4476_0326).
* 8-Amino-7-(carboxyamino)nonanoate => Dethiobiotin. 8-Amino-7-(carboxyamino)nonanoate + ATP <=> Dethiobiotin + ADP + Orthophosphate (R12934, EC 6.3.3.3). Catalysed by dethiobiotin synthetase: bioD.
* Chorismate => 4-Amino-4-deoxychorismate. Chorismate + L-Glutamine <=> 4-Amino-4-deoxychorismate + L-Glutamate (R01716, EC 2.6.1.85). Catalysed by para-aminobenzoate synthetase / 4-amino-4-deoxychorismate lyase: NMBH4476_1908.
* 4-Amino-4-deoxychorismate => 4-Aminobenzoate. 4-Amino-4-deoxychorismate <=> 4-Aminobenzoate + Pyruvate (R05553, EC 4.1.3.38). Catalysed by para-aminobenzoate synthetase / 4-amino-4-deoxychorismate lyase: NMBH4476_1908.
* GTP => 7,8-Dihydroneopterin 3'-triphosphate. GTP + H2O <=> 7,8-Dihydroneopterin 3'-triphosphate + Formate (R00424, EC 3.5.4.16). Catalysed by GTP cyclohydrolase IB: NMBH4476_1382.
* 7,8-Dihydroneopterin 3'-triphosphate => 6-Pyruvoyltetrahydropterin. 7,8-Dihydroneopterin 3'-triphosphate <=> 6-Pyruvoyltetrahydropterin + Triphosphate (R04286, EC 4.2.3.12). Catalysed by 6-pyruvoyltetrahydropterin/6-carboxytetrahydropterin synthase: queD (NMBH4476_1664).
* 4-Methyl-5-(2-phosphooxyethyl)thiazole + 4-Amino-5-hydroxymethyl-2-methylpyrimidine diphosphate => Thiamin monophosphate. 4-Amino-5-hydroxymethyl-2-methylpyrimidine diphosphate + 4-Methyl-5-(2-phosphooxyethyl)thiazole <=> Diphosphate + Thiamin monophosphate (R03223, EC 2.5.1.3). Catalysed by thiamine-phosphate pyrophosphorylase: NMBH4476_2014.
* NAD+ => NADP+. ATP + NAD+ <=> ADP + NADP+ (R00104, EC 2.7.1.23). Catalysed by NAD+ kinase: NMBH4476_1378.
* Dihydrofolate <=> Folate. Dihydrofolate + NAD+ <=> Folate + NADH + H+ (R02235, EC 1.5.1.3). Catalysed by dihydrofolate reductase: NMBH4476_0303.
* Folate => Tetrahydrofolate. Tetrahydrofolate + 2 NAD+ <=> Folate + 2 NADH + 2 H+ (R00937, EC 1.5.1.3). Catalysed by dihydrofolate reductase: NMBH4476_0303.
* Tetrahydrofolate <=> THF-L-glutamate. ATP + Tetrahydrofolate + L-Glutamate <=> ADP + Orthophosphate + THF-L-glutamate (R00942, EC 6.3.2.17). Catalysed by dihydrofolate synthase / folylpolyglutamate synthase: NMBH4476_1495.
* Folate => Tetrahydrofolate. Tetrahydrofolate + 2 NADP+ <=> Folate + 2 NADPH + 2 H+ (R00940, EC 1.5.1.3). Catalysed by dihydrofolate reductase: NMBH4476_0303.
* Dihydrofolate <=> Folate. Dihydrofolate + NADP+ <=> Folate + NADPH + H+ (R02236, EC 1.5.1.3). Catalysed by dihydrofolate reductase: NMBH4476_0303.
* 4-Amino-5-hydroxymethyl-2-methylpyrimidine => 4-Amino-2-methyl-5-(phosphooxymethyl)pyrimidine. ATP + 4-Amino-5-hydroxymethyl-2-methylpyrimidine <=> ADP + 4-Amino-2-methyl-5-(phosphooxymethyl)pyrimidine (R03471, EC 2.7.1.49). Catalysed by hydroxymethylpyrimidine/phosphomethylpyrimidine kinase: NMBH4476_0610.
* Enzyme N6-(dihydrolipoyl)lysine <=> Enzyme N6-(lipoyl)lysine. Enzyme N6-(dihydrolipoyl)lysine + NAD+ <=> Enzyme N6-(lipoyl)lysine + NADH + H+ (R07618, EC 1.8.1.4). Catalysed by dihydrolipoyl dehydrogenase: NMBH4476_0875, NMBH4476_1216, NMBH4476_1225.
* L-Methionine => S-Adenosyl-L-methionine. Orthophosphate + Diphosphate + S-Adenosyl-L-methionine <=> ATP + L-Methionine + H2O (R00177, EC 2.5.1.6). Catalysed by S-adenosylmethionine synthetase: metK (NMBH4476_1746).
* Nicotinamide => Nicotinate. Nicotinamide + H2O <=> Nicotinate + Ammonia (R01268, EC 3.5.1.19). Catalysed by nicotinamidase/pyrazinamidase: NMBH4476_2095.
* Nicotinate => Nicotinate D-ribonucleotide. Nicotinate D-ribonucleotide + Diphosphate + ADP + Orthophosphate <=> Nicotinate + 5-Phospho-alpha-D-ribose 1-diphosphate + ATP + H2O + H+ (R01724, EC 6.3.4.21). Catalysed by nicotinate phosphoribosyltransferase: pncB (NMBH4476_0723).
* L-Cysteine => [Enzyme]-S-sulfanylcysteine. [Enzyme]-cysteine + L-Cysteine <=> [Enzyme]-S-sulfanylcysteine + L-Alanine (R07460, EC 2.8.1.7). Catalysed by cysteine desulfurase: iscS (NMBH4476_0839).
* 7,8-Dihydrobiopterin => Tetrahydrobiopterin. Tetrahydrobiopterin + NADP+ <=> 7,8-Dihydrobiopterin + NADPH + H+ (R11765, EC 1.5.1.3). Catalysed by dihydrofolate reductase: NMBH4476_0303.
* THF-polyglutamate <=> THF-polyglutamate. ATP + THF-polyglutamate(n) + L-Glutamate <=> ADP + Orthophosphate + THF-polyglutamate(n+1) (R04241, EC 6.3.2.17). Catalysed by dihydrofolate synthase / folylpolyglutamate synthase: NMBH4476_1495.

[Modules complete in this genome]
* Tetrahydrofolate biosynthesis, GTP => THF (M00126)
* Adenine ribonucleotide biosynthesis, IMP => ADP,ATP (M00049)
* De novo pyrimidine biosynthesis, glutamine (+ PRPP) => UMP (M00051)
* Pyrimidine ribonucleotide biosynthesis, UMP => UDP/UTP,CDP/CTP (M00052)
* C1-unit interconversion, prokaryotes (M00140)
* NAD biosynthesis, aspartate => quinolinate => NAD (M00115)
* Glutathione biosynthesis, glutamate => glutathione (M00118)
* Heme biosynthesis, plants and bacteria, glutamate => heme (M00121)
* Biotin biosynthesis, pimeloyl-ACP/CoA => biotin (M00123)
* Pimeloyl-ACP biosynthesis, BioC-BioH pathway, malonyl-ACP => pimeloyl-ACP (M00572)
* Siroheme biosynthesis, glutamyl-tRNA => siroheme (M00846)
* Lipoic acid biosynthesis, plants and bacteria, octanoyl-ACP => dihydrolipoyl-E2/H (M00881)
